One subsystem of AGORA2 Salmonella enterica subsp enterica serovar Typhi str ST0208, a genome-scale metabolic model of Salmonella enterica subsp enterica serovar Typhi str ST0208, version 2.01: 17 reactions and 26 genes.

reaction | equation | compartment | EC | gene rule | PMID
3, 4-Dihydroxyphenylethyleneglycol:NAD+ Oxidoreductase | 3,4-Dihydroxymandelaldehyde + proton + Nicotinamide adenine dinucleotide - reduced <=> 3,4-Dihydroxyphenylethyleneglycol + Nicotinamide adenine dinucleotide | cytosol | 1.1.1.1 | WP_000787713.1 or WP_000864933.1 or Y3W_RS0117150 or Y3W_RS0105490 | -
3-Hydroxyphenylacetate,NADH:oxygen oxidoreductase (3-hydroxylating) | 3-Hydroxyphenylacetate + proton + Nicotinamide adenine dinucleotide - reduced + O2 => (3,4-dihydroxyphenyl)acetate + Water + Nicotinamide adenine dinucleotide | cytosol | 1.14.13.3 | Y3W_RS0115555 | -
3,4-dihydroxyphenylacetate 2,3-dioxygenase | (3,4-dihydroxyphenyl)acetate + O2 => 5-Carboxymethyl-2-hydroxymuconate semialdehyde + proton | cytosol | 1.13.11.15 | (WP_000516973.1 or Y3W_RS0115575) or (Y3W_RS0115575 or WP_000516973.1) | -
5 carboxymethyl 2 hydroxymuconate delta isomerase | 5-Carboxymethyl-2-hydroxymuconate <=> 5-Carboxy-2-oxohept-3-enedioate | cytosol | 5.3.3.10 | Y3W_RS0115580 | -
5 carboxy 2 oxohept 3 enedioate decarboxylation | 5-Carboxy-2-oxohept-3-enedioate + proton => 2-Hydroxyhepta-2-4-dienedioate + Carbon dioxide | cytosol | 4.1.1.68 | Y3W_RS0115565 | -
2-hydroxyhepta-2,4-diene-1,7-dioate isomerase | 2-Hydroxyhepta-2-4-dienedioate <=> 2-Oxohept-3-ene-1,7-dioate | cytosol | 4.1.1.68 | WP_000679210.1 or Y3W_RS0115565 | -
2-oxo-hept-3-ene-1,7-dioate hydratase | 2-Oxohept-3-ene-1,7-dioate + Water => 2,4-Dihydroxyhept-2-enedioate | cytosol | 4.2.1.- | Y3W_RS0115585 or WP_000884795.1 | -
Gentisate:oxygen 1,2-oxidoreductase (decyclizing) | 2,5-dihydroxybenzoate + O2 <=> proton + Maleylpyruvate | cytosol | - | Y3W_RS0107675 or WP_001289858.1 | -
3-Maleylpyruvate cis-trans-isomerase | Maleylpyruvate <=> 3-Fumarylpyruvate | cytosol | - | WP_000861345.1 | -
Arogenate dehydrogenase (NAD+) | L-Arogenate + Nicotinamide adenine dinucleotide <=> Carbon dioxide + Nicotinamide adenine dinucleotide - reduced + L-tyrosine | cytosol | 1.3.1.43 | 1176487.3.3776_10_23.peg | -
2-iminoacetate synthase | S-Adenosyl-L-methionine + Nicotinamide adenine dinucleotide phosphate - reduced + L-tyrosine <=> 5-Deoxyadenosine + proton + Iminoglycine + L-methionine + Nicotinamide adenine dinucleotide phosphate + p-Cresol | cytosol | - | 1176487.3.2695.peg | -
Tyrosine Transaminase | 2-Oxoglutarate + L-tyrosine <=> 3-(4-hydroxyphenyl)pyruvate + L-glutamate | cytosol | 2.6.1.1, 2.6.1.5, 2.6.1.57, 2.6.1.9 | 1176487.3.1092_21.peg or 1176487.3.3502_16.peg or 1176487.3.3565_16_21.peg or 1176487.3.3565_16_21.peg or 1176487.3.4810_21.peg or 1176487.3.4811_21.peg or 1176487.3.967_20.peg | -
4-Hydroxyphenylpyruvate:oxygen oxidoreductase (decarboxylating) | 2 3-(4-hydroxyphenyl)pyruvate + O2 => 2 4-hydroxyphenylacetate + 2 Carbon dioxide | cytosol | - | WP_000815309.1 | -
4-hydroxyphenylacetate,nadh[c]:oxygen oxidoreductase (3-hydroxylating) | 4-hydroxyphenylacetate + proton + Nicotinamide adenine dinucleotide - reduced + O2 => (3,4-dihydroxyphenyl)acetate + Water + Nicotinamide adenine dinucleotide | cytosol | 1.14.13.3 | Y3W_RS0115555 | -
prephenate dehydrogenase | Nicotinamide adenine dinucleotide + Prephenate => 3-(4-hydroxyphenyl)pyruvate + Carbon dioxide + Nicotinamide adenine dinucleotide - reduced | cytosol | 1.3.1.12 | 1176487.3.3776_10_23.peg | -
PrephenateNADP+ oxidoreductase(decarboxylating) | Nicotinamide adenine dinucleotide phosphate + Prephenate => 3-(4-hydroxyphenyl)pyruvate + Carbon dioxide + Nicotinamide adenine dinucleotide phosphate - reduced | cytosol | 1.3.1.13 | Y3W_RS0118870 | -
Catechol O-Methyltransferase | S-Adenosyl-L-methionine + Tyramine => N-methyltyraminium + S-Adenosyl-L-homocysteine + proton | cytosol | 2.1.1.6 | Y3W_RS0105055 | -

Genes: 1176487.3.2695.peg, WP_000787713.1, WP_000864933.1, Y3W_RS0117150, Y3W_RS0105490, WP_000815309.1, Y3W_RS0115555, Y3W_RS0115565, Y3W_RS0115580, WP_000516973.1, Y3W_RS0115575, Y3W_RS0107675, WP_001289858.1, WP_000679210.1, 1176487.3.3776_10_23.peg, WP_000861345.1, Y3W_RS0115585, WP_000884795.1, Y3W_RS0118870, Y3W_RS0105055, 1176487.3.1092_21.peg, 1176487.3.3502_16.peg, 1176487.3.3565_16_21.peg, 1176487.3.4810_21.peg, 1176487.3.4811_21.peg, 1176487.3.967_20.peg

Subsystem: Tyrosine metabolism